De Novo Triacylglycerol Biosynthesis TG(8:0/15:0/16:0) (PW141158)

Organism: Mus musculus
Category: Metabolic
Propagated by homology from PW027714

Description
A triglyceride (TG, triacylglycerol, TAG, or triacylglyceride) is an ester derived from glycerol and three fatty acids. Triglycerides are the main constituents of body fat in humans and other animals, as well as vegetable fat. They are also present in the blood to enable the bidirectional transference of adipose fat and blood glucose from the liver, and are a major component of human skin oils. (Wikipedia) De novo biosynthesis of triglycerides is also known as the phosphatidic acid pathway, and it is mainly associated with the liver and adipose tissue. All membrane-localized enzymes are coloured dark green in the image. First, dihydroxyacetone phosphate (or glycerone phosphate) from glycolysis is used by the cytosolic enzyme glycerol-3-phosphate dehydrogenase [NAD(+)] to synthesize sn-glycerol 3-phosphate. Second, the mitochondrial outer membrane enzyme glycerol-3-phosphate acyltransferase esterifies an acyl-group to the sn-1 position of sn-glycerol 3-phosphate to form 1-acyl-sn-glycerol 3-phosphate (lysophosphatidic acid or LPA). The next three steps are localized to the endoplasmic reticulum membrane. The enzyme 1-acyl-sn-glycerol-3-phosphate acyltransferase converts LPA into phosphatidic acid (1,2-diacyl-sn-glycerol 3-phosphate) by esterifying an acyl-group to the sn-2 position of the glycerol backbone. Next, magnesium-dependent phosphatidate phosphatase catalyzes the conversion of phosphatidic acid into diacylglycerol. Last, the enzyme diacylglycerol O-acyltransferase synthesizes triacylglycerol from diacylglycerol and a fatty acyl-CoA.

Reactions among these elements
1. Dihydroxyacetone phosphate + NADH => Glycerol 3-phosphate + NAD; enzyme: Glycerol-3-phosphate dehydrogenase [NAD(+)], cytoplasmic (Gpd1)
2. Octanoyl-CoA + Glycerol 3-phosphate => Coenzyme A + LysoPA(8:0/0:0); enzyme: Glycerol-3-phosphate acyltransferase (Gpam)
3. LysoPA(8:0/0:0) + Pentadecanoyl-CoA => Coenzyme A + PA(8:0/15:0); enzyme: 1-Acyl-sn-glycerol-3-phosphate acyltransferase (Agpat2)
4. PA(8:0/15:0) + Water => DG(8:0/15:0/0:0) + Phosphate; enzyme: Phosphatidate phosphatase (Lpin1)

Proteins
Glycerol-3-phosphate dehydrogenase [NAD(+)], cytoplasmic (Gpd1, P13707); Glycerol-3-phosphate dehydrogenase [NAD(+)], cytoplasmic (Gpd1, Q5DTS5); Glycerol-3-phosphate acyltransferase; 1-acyl-sn-glycerol-3-phosphate acyltransferase

Genes in the diagram
Gpam, Agpat1, Lpin1, Dgat1

Metabolites
Coenzyme A; DG(8:0/15:0/0:0); Dihydroxyacetone phosphate; Glycerol 3-phosphate; Hydrogen Ion; LysoPA(8:0/0:0); NAD; NADH; Octanoyl-CoA; PA(8:0/15:0); Pentadecanoyl-CoA; Phosphate; TG(8:0/15:0/16:0); Water